Lreu_ra_te (Lactobacillus_reuteri_MM41A_GEM): tRNA charging
Organism: Model Exported from COBRA Toolbox
19 reactions and 21 genes.
The model file names no subsystems; reactions are grouped by the subsystem or pathway that their identifiers have in BiGG, VMH, KEGG or MetaCyc, so a group may be only a fragment of its pathway.

1. Alanyl tRNA synthetase, EC 6.1.1.7
   ATP(4-) + L-Alanine + tRNA(Ala) => H+ + AMP + Diphosphate + L-Alanyl-tRNA(Ala)  (cytosol)
   Genes: MBLCLPDI_00583
   Note: Included by getModelFromHomology

2. Arginyl tRNA synthetase, EC 6.1.1.19
   ATP(4-) + L-Arginine + tRNA(Arg) => H+ + AMP + Diphosphate + L-Arginyl-tRNA(Arg)  (cytosol)
   Genes: MBLCLPDI_01405
   Note: Included by getModelFromHomology

3. Asparaginyl tRNA synthetase, EC 6.1.1.22
   ATP(4-) + L-Asparagine + tRNA(Asn) => H+ + AMP + Diphosphate + L-Asparaginyl-tRNA(Asn)  (cytosol)
   Genes: MBLCLPDI_02051 or MBLCLPDI_02051
   Note: Included by getModelFromHomology

4. Aspartyl tRNA synthetase, EC 6.1.1.12, 6.1.1.23
   ATP(4-) + L-Aspartate + tRNA(Asp) => H+ + AMP + Diphosphate + L-Aspartyl-tRNA(Asp)  (cytosol)
   Genes: MBLCLPDI_00812
   Note: Included by getModelFromHomology

5. Cysteinyl tRNA synthetase, EC 6.1.1.15, 6.1.1.16
   ATP(4-) + L-Cysteine + tRNA(Cys) => H+ + AMP + Diphosphate + L-Cysteinyl-tRNA(Cys)  (cytosol)
   Genes: MBLCLPDI_00330
   Note: Included by getModelFromHomology

6. Glycyl tRNA synthetase, EC 6.1.1.14
   ATP(4-) + Glycine + tRNA(Gly) => H+ + AMP + Diphosphate + Glycyl-tRNA(Gly)  (cytosol)
   Genes: MBLCLPDI_00829 and MBLCLPDI_00828
   Note: Included by getModelFromHomology

7. Histidyl tRNA synthetase, EC 6.1.1.21
   ATP(4-) + L-Histidine + tRNA(His) => H+ + AMP + Diphosphate + L-Histidyl-tRNA(His)  (cytosol)
   Genes: MBLCLPDI_01990 or MBLCLPDI_02010
   Note: Included by getModelFromHomology

8. Isoleucyl tRNA synthetase, EC 6.1.1.5
   ATP(4-) + L-Isoleucine + tRNA(Ile) => H+ + AMP + Diphosphate + L-Isoleucyl-tRNA(Ile)  (cytosol)
   Genes: MBLCLPDI_00680
   Note: Included by getModelFromHomology

9. Leucyl tRNA synthetase, EC 6.1.1.4
   ATP(4-) + L-Leucine + tRNA(Leu) => H+ + AMP + Diphosphate + L-Leucyl-tRNA(Leu)  (cytosol)
   Genes: MBLCLPDI_01432
   Note: Included by getModelFromHomology

10. Lysyl tRNA synthetase, EC 6.1.1.6
   ATP(4-) + L-Lysine + tRNA(Lys) => H+ + AMP + Diphosphate + L-Lysine-tRNA (Lys)  (cytosol)
   Genes: MBLCLPDI_00289
   Note: Included by getModelFromHomology

11. Methionyl tRNA synthetase, EC 6.1.1.10
   ATP(4-) + L-Methionine + tRNA(Met) => H+ + AMP + Diphosphate + L-Methionyl-tRNA (Met)  (cytosol)
   Genes: MBLCLPDI_00228
   Note: Included by getModelFromHomology

12. Phenylalanyl tRNA synthetase, EC 6.1.1.20
   ATP(4-) + L-Phenylalanine + tRNA(Phe) => H+ + AMP + Diphosphate + L-Phenylalanyl-tRNA(Phe)  (cytosol)
   Genes: MBLCLPDI_01353 and MBLCLPDI_01352
   Note: Included by getModelFromHomology

13. Prolyl tRNA synthetase, EC 6.1.1.15
   ATP(4-) + L-Proline + tRNA(Pro) => H+ + AMP + Diphosphate + L-Prolyl-tRNA(Pro)  (cytosol)
   Genes: MBLCLPDI_00778
   Note: Included by getModelFromHomology

14. Seryl tRNA synthetase, EC 6.1.1.11
   ATP(4-) + L-Serine + tRNA(Ser) => H+ + AMP + Diphosphate + L-Seryl-tRNA(Ser)  (cytosol)
   Genes: MBLCLPDI_00103 or MBLCLPDI_00103
   Note: Included by getModelFromHomology

15. Threonyl tRNA synthetase, EC 6.1.1.3
   ATP(4-) + tRNA(Thr) + L-Threonine => H+ + AMP + Diphosphate + L-Threonyl-tRNA(Thr)  (cytosol)
   Genes: MBLCLPDI_02025
   Note: Included by getModelFromHomology

16. Tryptophanyl tRNA synthetase, EC 6.1.1.2
   ATP(4-) + tRNA(Trp) + L-Tryptophan => H+ + AMP + Diphosphate + L-Tryptophanyl-tRNA(Trp)  (cytosol)
   Genes: MBLCLPDI_00221
   Note: Included by getModelFromHomology

17. Tyrosyl tRNA synthetase, EC 6.1.1.1
   ATP(4-) + tRNA(Tyr) + L-Tyrosine => H+ + AMP + Diphosphate + L-Tyrosyl-tRNA(Tyr)  (cytosol)
   Genes: MBLCLPDI_00154
   Note: Included by getModelFromHomology

18. Valyl tRNA synthetase, EC 6.1.1.9
   ATP(4-) + tRNA(Val) + L-Valine => H+ + AMP + Diphosphate + L-Valyl-tRNA(Val)  (cytosol)
   Genes: MBLCLPDI_00554
   Note: Included by getModelFromHomology

19. Asparaginyl tRNA synthetase, EC 6.1.1.22
   L-Asparagine + ATP + TRNA Asn C10H17O10PR2 => AMP + L-Asparaginyl-tRNA(Asn) + H+ + Diphosphate  (cytosol)
   Genes: MBLCLPDI_02051
   Note: Included by getModelFromHomology

Genes: MBLCLPDI_00583, MBLCLPDI_01405, MBLCLPDI_02051, MBLCLPDI_00812, MBLCLPDI_00330, MBLCLPDI_00829, MBLCLPDI_00828, MBLCLPDI_01990, MBLCLPDI_02010, MBLCLPDI_00680, MBLCLPDI_01432, MBLCLPDI_00289, MBLCLPDI_00228, MBLCLPDI_01353, MBLCLPDI_01352, MBLCLPDI_00778, MBLCLPDI_00103, MBLCLPDI_02025, MBLCLPDI_00221, MBLCLPDI_00154, MBLCLPDI_00554